Pathway: Metabolic pathways - Klebsiella pneumoniae subsp. pneumoniae KPNIH32 (part 4 of 12)
KEGG pathway kpg01100
Organism: Klebsiella pneumoniae subsp. pneumoniae KPNIH32 (Prokaryotes > Bacteria > Enterobacteria > Klebsiella)
Genes are placed on KEGG's reference pathway by orthology. The organism may not use every step.

Gluconeogenesis, oxaloacetate => fructose-6P (module M00003, complete in this genome)
Step 5: 3-Phospho-D-glyceroyl phosphate <=> D-Glyceraldehyde 3-phosphate. Reaction R01061 (KPNIH32_10725, KPNIH32_12330, KPNIH32_13515), as in step 6 of module M00001.
Step 6: D-Glyceraldehyde 3-phosphate <=> Glycerone phosphate. Reaction R01015 (KPNIH32_26920), as in step 5 of module M00001.
Step 7: Glycerone phosphate + D-Glyceraldehyde 3-phosphate <=> D-Fructose 1,6-bisphosphate. Reaction R01068 (KPNIH32_00255, KPNIH32_05720, KPNIH32_23115, KPNIH32_18575), as in step 4 of module M00001.
Step 8: D-Fructose 1,6-bisphosphate <=> D-Fructose 6-phosphate. D-Fructose 1,6-bisphosphate + H2O <=> D-Fructose 6-phosphate + Orthophosphate (R00762, EC 3.1.3.11). Catalysed by fructose-1,6-bisphosphatase II: KPNIH32_26900; fructose-1,6-bisphosphatase I: KPNIH32_02560.

Benzoate degradation, benzoate => catechol / methylbenzoate => methylcatechol (module M00551, complete in this genome)
Step 1: Benzoate <=> (1R,6S)-1,6-Dihydroxycyclohexa-2,4-diene-1-carboxylate. Benzoate + NADH + H+ + Oxygen <=> (1R,6S)-1,6-Dihydroxycyclohexa-2,4-diene-1-carboxylate + NAD+ (R05621, EC 1.14.12.10). Catalysed by benzoate/toluate 1,2-dioxygenase subunit alpha: KPNIH32_14415; benzoate/toluate 1,2-dioxygenase subunit beta: KPNIH32_14410; benzoate/toluate 1,2-dioxygenase reductase component: KPNIH32_14405.
Step 2: (1R,6S)-1,6-Dihydroxycyclohexa-2,4-diene-1-carboxylate <=> Catechol. (1R,6S)-1,6-Dihydroxycyclohexa-2,4-diene-1-carboxylate + NAD+ <=> Catechol + NADH + CO2 + H+ (R00813, EC 1.3.1.25). Catalysed by dihydroxycyclohexadiene carboxylate dehydrogenase: benD (KPNIH32_14400).
Step 3: New starting compound: Toluate <=> cis-1,2-Dihydroxy-4-methylcyclohexa-3,5-diene-1-carboxylate. Toluate + Oxygen + NADH + H+ <=> cis-1,2-Dihydroxy-4-methylcyclohexa-3,5-diene-1-carboxylate + NAD+ (R05290, EC 1.14.12.-). Catalysed by benzoate/toluate 1,2-dioxygenase subunit alpha: KPNIH32_14415; benzoate/toluate 1,2-dioxygenase subunit beta: KPNIH32_14410; benzoate/toluate 1,2-dioxygenase reductase component: KPNIH32_14405.
Step 4: cis-1,2-Dihydroxy-4-methylcyclohexa-3,5-diene-1-carboxylate <=> 4-Methylcatechol. cis-1,2-Dihydroxy-4-methylcyclohexa-3,5-diene-1-carboxylate + NAD+ <=> 4-Methylcatechol + CO2 + NADH + H+ (R05292, EC 1.3.1.67). Catalysed by dihydroxycyclohexadiene carboxylate dehydrogenase: benD.
Step 5: New starting compound: o-Toluate <=> 1,2-Dihydroxy-6-methylcyclohexa-3,5-dienecarboxylate. o-Toluate + Oxygen + NADH + H+ <=> 1,2-Dihydroxy-6-methylcyclohexa-3,5-dienecarboxylate + NAD+ (R05428, EC 1.14.12.-). Catalysed by benzoate/toluate 1,2-dioxygenase subunit alpha: KPNIH32_14415; benzoate/toluate 1,2-dioxygenase subunit beta: KPNIH32_14410; benzoate/toluate 1,2-dioxygenase reductase component: KPNIH32_14405.
Step 6: 1,2-Dihydroxy-6-methylcyclohexa-3,5-dienecarboxylate <=> 2,3-Dihydroxytoluene. 1,2-Dihydroxy-6-methylcyclohexa-3,5-dienecarboxylate + NAD+ <=> 2,3-Dihydroxytoluene + NADH + CO2 + H+ (R05314, EC 1.3.1.68). Catalysed by dihydroxycyclohexadiene carboxylate dehydrogenase: benD.
Step 7: New starting compound: m-Methylbenzoate <=> 1,6-Dihydroxy-5-methylcyclohexa-2,4-dienecarboxylate. m-Methylbenzoate + NADH + Oxygen + H+ <=> 1,6-Dihydroxy-5-methylcyclohexa-2,4-dienecarboxylate + NAD+ (R05665, EC 1.14.12.-). Catalysed by benzoate/toluate 1,2-dioxygenase subunit alpha: KPNIH32_14415; benzoate/toluate 1,2-dioxygenase subunit beta: KPNIH32_14410; benzoate/toluate 1,2-dioxygenase reductase component: KPNIH32_14405.
Step 8: 1,6-Dihydroxy-5-methylcyclohexa-2,4-dienecarboxylate <=> 2,3-Dihydroxytoluene. 1,6-Dihydroxy-5-methylcyclohexa-2,4-dienecarboxylate + NAD+ <=> 2,3-Dihydroxytoluene + CO2 + NADH + H+ (R05309, EC 1.3.1.-). Catalysed by dihydroxycyclohexadiene carboxylate dehydrogenase: benD.

Siroheme biosynthesis, glutamyl-tRNA => siroheme (module M00846, complete in this genome)
Step 1: L-Glutamyl-tRNA(Glu) <=> (S)-4-Amino-5-oxopentanoate. Reaction R04109 (hemA), as in step 2 of module M00121.
Step 2: (S)-4-Amino-5-oxopentanoate <=> 5-Aminolevulinate. Reaction R02272 (KPNIH32_04750), as in step 3 of module M00121.
Step 3: 5-Aminolevulinate <=> Porphobilinogen. Reaction R00036 (KPNIH32_05555, KPNIH32_17475), as in step 4 of module M00121.
Step 4: Porphobilinogen <=> Hydroxymethylbilane. Reaction R00084 (hemC), as in step 5 of module M00121.
Step 5: Hydroxymethylbilane <=> Uroporphyrinogen III. Reaction R03165 (hemD), as in step 6 of module M00121.
Step 6: Uroporphyrinogen III <=> Precorrin 2. 2 S-Adenosyl-L-methionine + Uroporphyrinogen III <=> 2 S-Adenosyl-L-homocysteine + Precorrin 2 (R03194, EC 2.1.1.107). Catalysed by uroporphyrin-III C-methyltransferase / precorrin-2 dehydrogenase / sirohydrochlorin ferrochelatase: KPNIH32_21920, cysG (KPNIH32_25605); uroporphyrin-III C-methyltransferase: KPNIH32_00810.
Step 7: Precorrin 2 <=> Sirohydrochlorin. Precorrin 2 + NAD+ <=> Sirohydrochlorin + NADH + H+ (R03947, EC 1.3.1.76). Catalysed by uroporphyrin-III C-methyltransferase / precorrin-2 dehydrogenase / sirohydrochlorin ferrochelatase: KPNIH32_21920, cysG.
Step 8: Sirohydrochlorin <=> Siroheme. Siroheme + 2 H+ <=> Fe2+ + Sirohydrochlorin (R02864, EC 4.99.1.4). Catalysed by uroporphyrin-III C-methyltransferase / precorrin-2 dehydrogenase / sirohydrochlorin ferrochelatase: KPNIH32_21920, cysG.

Ubiquinone biosynthesis, O2-independent, prokaryotes, chorismate (+ polyprenyl-PP) => ubiquinol (module M00989, complete in this genome)
Step 1: Chorismate <=> 4-Hydroxybenzoate. Reaction R01302 (ubiC), as in step 1 of module M00117.
Step 2: 4-Hydroxybenzoate + all-trans-Polyprenyl diphosphate <=> 4-Hydroxy-3-polyprenylbenzoate. Reaction R05000 (ubiA), as in step 2 of module M00117.
Step 3: 4-Hydroxy-3-polyprenylbenzoate <=> 2-Polyprenylphenol. Reaction R04985 (KPNIH32_01000, KPNIH32_19370, KPNIH32_21835), as in step 3 of module M00117.
Step 4: 2-Polyprenylphenol <=> 2-Polyprenyl-6-hydroxyphenol. 2-Polyprenylphenol + Prephenate + Acceptor <=> 2-Polyprenyl-6-hydroxyphenol + Phenylpyruvate + CO2 + Reduced acceptor (R13439, EC 1.97.1.15). Catalysed by 2-(all-trans-polyprenyl)phenol 6-hydroxylase (prephenate) UbiU: KPNIH32_24570; 2-(all-trans-polyprenyl)phenol 6-hydroxylase (prephenate) UbiV: KPNIH32_24575.
Step 5: 2-Polyprenyl-6-hydroxyphenol <=> 2-Polyprenyl-6-methoxyphenol. Reaction R08769 (KPNIH32_19055), as in step 5 of module M00117.
Step 6: 2-Polyprenyl-6-methoxyphenol <=> 2-Methoxy-6-all-trans-polyprenyl-1,4-benzoquinol. 2-Polyprenyl-6-methoxyphenol + Prephenate + Acceptor <=> 2-Methoxy-6-all-trans-polyprenyl-1,4-benzoquinol + Phenylpyruvate + CO2 + Reduced acceptor (R13440, EC 1.97.1.15). Catalysed by 2-(all-trans-polyprenyl)phenol 6-hydroxylase (prephenate) UbiU: KPNIH32_24570; 2-(all-trans-polyprenyl)phenol 6-hydroxylase (prephenate) UbiV: KPNIH32_24575.
Step 7: 2-Methoxy-6-all-trans-polyprenyl-1,4-benzoquinol <=> 5-Methoxy-2-methyl-3-(all-trans-polyprenyl)benzene-1,4-diol. Reaction R09737 (ubiE), as in step 7 of module M00117.
Step 8: 5-Methoxy-2-methyl-3-(all-trans-polyprenyl)benzene-1,4-diol <=> 3-Demethylubiquinol. 5-Methoxy-2-methyl-3-(all-trans-polyprenyl)benzene-1,4-diol + Prephenate + Acceptor <=> 3-Demethylubiquinol + Phenylpyruvate + CO2 + Reduced acceptor (R13441, EC 1.97.1.15). Catalysed by 2-(all-trans-polyprenyl)phenol 6-hydroxylase (prephenate) UbiU: KPNIH32_24570; 2-(all-trans-polyprenyl)phenol 6-hydroxylase (prephenate) UbiV: KPNIH32_24575.
Step 9: 3-Demethylubiquinol <=> Ubiquinol. Reaction R12657 (KPNIH32_19055), as in step 9 of module M00117.

PreQ1 biosynthesis, GTP => 7-Aminomethyl-7-deazaguanine (module M00988, complete in this genome)
Step 1: GTP <=> Formamidopyrimidine nucleoside triphosphate. Reaction R00428 (folE, KPNIH32_17530), as in step 1 of module M00126.
Step 2: Formamidopyrimidine nucleoside triphosphate <=> 2,5-Diaminopyrimidine nucleoside triphosphate. Reaction R05046 (folE, KPNIH32_17530), as in step 2 of module M00126.
Step 3: 2,5-Diaminopyrimidine nucleoside triphosphate <=> 2,5-Diamino-6-(5'-triphosphoryl-3',4'-trihydroxy-2'-oxopentyl)-amino-4-oxopyrimidine. Reaction R05048 (folE, KPNIH32_17530), as in step 3 of module M00126.
Step 4: 2,5-Diamino-6-(5'-triphosphoryl-3',4'-trihydroxy-2'-oxopentyl)-amino-4-oxopyrimidine <=> 7,8-Dihydroneopterin 3'-triphosphate. Reaction R04639 (folE, KPNIH32_17530), as in step 4 of module M00126.
Step 5: 7,8-Dihydroneopterin 3'-triphosphate <=> 6-Carboxy-5,6,7,8-tetrahydropterin. 7,8-Dihydroneopterin 3'-triphosphate + H2O <=> 6-Carboxy-5,6,7,8-tetrahydropterin + Acetaldehyde + Triphosphate (R09959, EC 4.1.2.50). Catalysed by 6-pyruvoyltetrahydropterin/6-carboxytetrahydropterin synthase: KPNIH32_21950.
Step 6: 6-Carboxy-5,6,7,8-tetrahydropterin <=> 7-Carboxy-7-carbaguanine. 6-Carboxy-5,6,7,8-tetrahydropterin <=> 7-Carboxy-7-carbaguanine + Ammonia (R10002, EC 4.3.99.3). Catalysed by 7-carboxy-7-deazaguanine synthase: KPNIH32_21955.
Step 7: 7-Carboxy-7-carbaguanine <=> 7-Cyano-7-carbaguanine. 2 ATP + Ammonia + 7-Carboxy-7-carbaguanine <=> 2 AMP + 2 Diphosphate + 7-Cyano-7-carbaguanine (R09978, EC 6.3.4.20). Catalysed by 7-cyano-7-deazaguanine synthase: KPNIH32_06015.
Step 8: 7-Cyano-7-carbaguanine <=> 7-Aminomethyl-7-carbaguanine. 7-Aminomethyl-7-carbaguanine + 2 NADP+ <=> 7-Cyano-7-carbaguanine + 2 NADPH + 2 H+ (R07605, EC 1.7.1.13). Catalysed by 7-cyano-7-deazaguanine reductase: queF (KPNIH32_22040).

Shikimate pathway, phosphoenolpyruvate + erythrose-4P => chorismate (module M00022, complete in this genome)
Step 1: Phosphoenolpyruvate + D-Erythrose 4-phosphate <=> 2-Dehydro-3-deoxy-D-arabino-heptonate 7-phosphate. Phosphoenolpyruvate + D-Erythrose 4-phosphate + H2O <=> 2-Dehydro-3-deoxy-D-arabino-heptonate 7-phosphate + Orthophosphate (R01826, EC 2.5.1.54). Catalysed by 3-deoxy-7-phosphoheptulonate synthase: KPNIH32_08315, KPNIH32_15935, KPNIH32_20795.
Step 2: 2-Dehydro-3-deoxy-D-arabino-heptonate 7-phosphate <=> 3-Dehydroquinate. 2-Dehydro-3-deoxy-D-arabino-heptonate 7-phosphate <=> 3-Dehydroquinate + Orthophosphate (R03083, EC 4.2.3.4). Catalysed by 3-dehydroquinate synthase: aroB (KPNIH32_25635).
Step 3: 3-Dehydroquinate <=> 3-Dehydroshikimate. 3-Dehydroquinate <=> 3-Dehydroshikimate + H2O (R03084, EC 4.2.1.10). Catalysed by 3-dehydroquinate dehydratase I: KPNIH32_04210; 3-dehydroquinate dehydratase II: KPNIH32_25030.
Step 4: 3-Dehydroshikimate <=> Shikimate. Shikimate + NADP+ <=> 3-Dehydroshikimate + NADPH + H+ (R02413, EC 1.1.1.25). Catalysed by shikimate dehydrogenase: KPNIH32_01325, KPNIH32_25235.
Step 5: Shikimate <=> Shikimate 3-phosphate. ATP + Shikimate <=> ADP + Shikimate 3-phosphate (R02412, EC 2.7.1.71). Catalysed by shikimate kinase: KPNIH32_05635, aroK (KPNIH32_25640).
Step 6: Shikimate 3-phosphate <=> 5-O-(1-Carboxyvinyl)-3-phosphoshikimate. Phosphoenolpyruvate + Shikimate 3-phosphate <=> Orthophosphate + 5-O-(1-Carboxyvinyl)-3-phosphoshikimate (R03460, EC 2.5.1.19). Catalysed by 3-phosphoshikimate 1-carboxyvinyltransferase: KPNIH32_09455.
Step 7: 5-O-(1-Carboxyvinyl)-3-phosphoshikimate <=> Chorismate. 5-O-(1-Carboxyvinyl)-3-phosphoshikimate <=> Chorismate + Orthophosphate (R01714, EC 4.2.3.5). Catalysed by chorismate synthase: KPNIH32_19460.

NAD biosynthesis, aspartate => quinolinate => NAD (module M00115, complete in this genome)
Step 1: L-Aspartate <=> Iminoaspartate. L-Aspartate + Oxygen <=> Iminoaspartate + Hydrogen peroxide (R00481, EC 1.4.3.16). Catalysed by L-aspartate oxidase: KPNIH32_20670. Alternatively: L-Aspartate + NAD+ <=> Iminoaspartate + NADH + H+ (R07410, EC 1.4.1.21). Catalysed by aspartate dehydrogenase: KPNIH32_23155. Alternatively: L-Aspartate + NADP+ <=> Iminoaspartate + NADPH + H+ (R07407, EC 1.4.1.21). Catalysed by aspartate dehydrogenase: KPNIH32_23155.
Step 2: Iminoaspartate <=> Quinolinate. Quinolinate + 2 H2O + Orthophosphate <=> Iminoaspartate + Glycerone phosphate (R04292, EC 2.5.1.72). Catalysed by quinolinate synthase: KPNIH32_08295.
Step 3: Quinolinate <=> Nicotinate D-ribonucleotide. Nicotinate D-ribonucleotide + Diphosphate + CO2 <=> Quinolinate + 5-Phospho-alpha-D-ribose 1-diphosphate (R03348, EC 2.4.2.19). Catalysed by nicotinate-nucleotide pyrophosphorylase (carboxylating): KPNIH32_04410.
Step 4: Nicotinate D-ribonucleotide <=> Deamino-NAD+. ATP + Nicotinate D-ribonucleotide <=> Diphosphate + Deamino-NAD+ (R03005, EC 2.7.7.1, 2.7.7.18). Catalysed by nicotinate-nucleotide adenylyltransferase: KPNIH32_07845; HTH-type transcriptional regulator, transcriptional repressor of NAD biosynthesis genes: KPNIH32_03755.
Step 5: Deamino-NAD+ <=> NAD+. ATP + Deamino-NAD+ + Ammonia <=> AMP + Diphosphate + NAD+ (R00189, EC 6.3.1.5). Catalysed by NAD+ synthase: nadE (KPNIH32_10940).

Pyridoxal phosphate biosynthesis, erythrose-4P => pyridoxal-P (module M00124, complete in this genome)
Step 1: D-Erythrose 4-phosphate <=> 4-Phospho-D-erythronate. D-Erythrose 4-phosphate + NAD+ + H2O <=> 4-Phospho-D-erythronate + NADH + H+ (R01825, EC 1.2.1.72). Catalysed by D-erythrose 4-phosphate dehydrogenase: gapA (KPNIH32_23125).
Step 2: 4-Phospho-D-erythronate <=> 2-Oxo-3-hydroxy-4-phosphobutanoate. 4-Phospho-D-erythronate + NAD+ <=> 2-Oxo-3-hydroxy-4-phosphobutanoate + NADH + H+ (R04210, EC 1.1.1.290). Catalysed by erythronate-4-phosphate dehydrogenase: KPNIH32_19415.
Step 3: 2-Oxo-3-hydroxy-4-phosphobutanoate <=> O-Phospho-4-hydroxy-L-threonine. O-Phospho-4-hydroxy-L-threonine + 2-Oxoglutarate <=> 2-Oxo-3-hydroxy-4-phosphobutanoate + L-Glutamate (R05085, EC 2.6.1.52). Catalysed by phosphoserine aminotransferase: KPNIH32_09450.
Step 4: O-Phospho-4-hydroxy-L-threonine <=> 2-Amino-3-oxo-4-phosphonooxybutyrate. O-Phospho-4-hydroxy-L-threonine + NAD+ <=> 2-Amino-3-oxo-4-phosphonooxybutyrate + NADH + H+ (R05681, EC 1.1.1.262). Catalysed by 4-hydroxythreonine-4-phosphate dehydrogenase: pdxA (KPNIH32_04075).
Step 5: 2-Amino-3-oxo-4-phosphonooxybutyrate <=> 3-Amino-2-oxopropyl phosphate. 2-Amino-3-oxo-4-phosphonooxybutyrate <=> 3-Amino-2-oxopropyl phosphate + CO2 (R07406, EC 1.1.1.262). Catalysed by 4-hydroxythreonine-4-phosphate dehydrogenase: pdxA.
Step 6: 3-Amino-2-oxopropyl phosphate <=> Pyridoxine phosphate. 3-Amino-2-oxopropyl phosphate + 1-Deoxy-D-xylulose 5-phosphate <=> Pyridoxine phosphate + Orthophosphate + 2 H2O (R05838, EC 2.6.99.2). Catalysed by pyridoxine 5-phosphate synthase: KPNIH32_20615.
Step 7: Pyridoxine phosphate <=> Pyridoxal phosphate. Pyridoxine phosphate + Oxygen <=> Hydrogen peroxide + Pyridoxal phosphate (R00278, EC 1.4.3.5). Catalysed by pyridoxamine 5'-phosphate oxidase: KPNIH32_14955.

Trans-cinnamate degradation, trans-cinnamate => acetyl-CoA (module M00545, complete in this genome)
Step 1: trans-Cinnamate <=> cis-3-(3-Carboxyethenyl)-3,5-cyclohexadiene-1,2-diol. trans-Cinnamate + Oxygen + NADH + H+ <=> cis-3-(3-Carboxyethenyl)-3,5-cyclohexadiene-1,2-diol + NAD+ (R06783, EC 1.14.12.19). Catalysed by 3-phenylpropionate/trans-cinnamate dioxygenase ferredoxin reductase component: KPNIH32_23180.
Step 2: cis-3-(3-Carboxyethenyl)-3,5-cyclohexadiene-1,2-diol <=> trans-2,3-Dihydroxycinnamate. Reaction R06785. No gene is listed for this step.
Step 3: From the substrate of step 1: trans-Cinnamate <=> trans-3-Hydroxycinnamate. Reaction R06781. No gene is listed for this step.
Step 4: trans-3-Hydroxycinnamate <=> trans-2,3-Dihydroxycinnamate. trans-3-Hydroxycinnamate + Oxygen + NADH + H+ <=> trans-2,3-Dihydroxycinnamate + H2O + NAD+ (R06787, EC 1.14.13.127). Catalysed by 3-(3-hydroxy-phenyl)propionate hydroxylase: mhpA (KPNIH32_15700).
Step 5: trans-2,3-Dihydroxycinnamate <=> 2-Hydroxy-6-ketononatrienedioate. trans-2,3-Dihydroxycinnamate + Oxygen <=> 2-Hydroxy-6-ketononatrienedioate (R06788, EC 1.13.11.16). Catalysed by 2,3-dihydroxyphenylpropionate 1,2-dioxygenase: mhpB (KPNIH32_15695).
Step 6: 2-Hydroxy-6-ketononatrienedioate <=> 2-Hydroxy-2,4-pentadienoate. 2-Hydroxy-6-ketononatrienedioate + H2O <=> 2-Hydroxy-2,4-pentadienoate + Fumarate (R06789, EC 3.7.1.14). Catalysed by 2-hydroxy-6-oxonona-2,4-dienedioate hydrolase: KPNIH32_15690.
Step 7: 2-Hydroxy-2,4-pentadienoate <=> 4-Hydroxy-2-oxopentanoate. 2-Hydroxy-2,4-pentadienoate + H2O <=> 4-Hydroxy-2-oxopentanoate (R02601, EC 4.2.1.80). Catalysed by 2-keto-4-pentenoate hydratase: KPNIH32_15685.
Step 8: 4-Hydroxy-2-oxopentanoate <=> Acetaldehyde. Acetaldehyde + Pyruvate <=> 4-Hydroxy-2-oxopentanoate (R00750, EC 4.1.3.39). Catalysed by 4-hydroxy 2-oxovalerate aldolase: KPNIH32_15675.
Step 9: Acetaldehyde <=> Acetyl-CoA. Acetaldehyde + CoA + NAD+ <=> Acetyl-CoA + NADH + H+ (R00228, EC 1.2.1.10). Catalysed by aldehyde dehydrogenase: KPNIH32_19840; acetaldehyde dehydrogenase / alcohol dehydrogenase: KPNIH32_16135; acetaldehyde dehydrogenase: KPNIH32_15680.

Lysine degradation, bacteria, L-lysine => succinate (module M00956, complete in this genome)
Step 1: L-Lysine <=> Cadaverine. L-Lysine <=> Cadaverine + CO2 (R00462, EC 4.1.1.18). Catalysed by lysine decarboxylase: KPNIH32_04900, KPNIH32_06865.
Step 2: Cadaverine <=> 5-Aminopentanal. Cadaverine + 2-Oxoglutarate <=> 5-Aminopentanal + L-Glutamate (R12214, EC 2.6.1.82). Catalysed by putrescine aminotransferase: KPNIH32_24195.
Step 3: 5-Aminopentanal <=> 5-Aminopentanoate. 5-Aminopentanal + NAD+ + H2O <=> 5-Aminopentanoate + NADH + H+ (R12215, EC 1.2.1.19). Catalysed by aminobutyraldehyde dehydrogenase: KPNIH32_14685.
Step 4: 5-Aminopentanoate <=> 5-Oxopentanoate. 5-Aminopentanoate + 2-Oxoglutarate <=> 5-Oxopentanoate + L-Glutamate (R02274, EC 2.6.1.48). Catalysed by 4-aminobutyrate aminotransferase / (S)-3-amino-2-methylpropionate transaminase / 5-aminovalerate transaminase: KPNIH32_05185.
Step 5: 5-Oxopentanoate <=> Glutarate. 5-Oxopentanoate + NAD+ + H2O <=> Glutarate + NADH + H+ (R02401, EC 1.2.1.20). Catalysed by succinate-semialdehyde dehydrogenase / glutarate-semialdehyde dehydrogenase: KPNIH32_03340, gabD (KPNIH32_05190), gabD (KPNIH32_09795).
Step 6: Glutarate + 2-Oxoglutarate <=> (S)-2-Hydroxyglutarate + Succinate. Glutarate + 2-Oxoglutarate + Oxygen <=> (S)-2-Hydroxyglutarate + Succinate + CO2 (R12216, EC 1.14.11.64). Catalysed by glutarate dioxygenase: KPNIH32_05200.
Step 7: (S)-2-Hydroxyglutarate <=> 2-Oxoglutarate. (S)-2-Hydroxyglutarate + Quinone <=> 2-Oxoglutarate + Hydroquinone (R12217, EC 1.1.5.13). Catalysed by (S)-2-hydroxyglutarate dehydrogenase: KPNIH32_05195.

UDP-MurNAc biosynthesis, Fru-6P => UDP-MurNAc (module M00995, complete in this genome)
Step 1: D-Fructose 6-phosphate <=> D-Glucosamine 6-phosphate. L-Glutamine + D-Fructose 6-phosphate <=> L-Glutamate + D-Glucosamine 6-phosphate (R00768, EC 2.6.1.16). Catalysed by glutamine---fructose-6-phosphate transaminase (isomerizing): KPNIH32_27570.
Step 2: D-Glucosamine 6-phosphate <=> alpha-D-Glucosamine 1-phosphate. alpha-D-Glucosamine 1-phosphate <=> D-Glucosamine 6-phosphate (R02060, EC 5.4.2.10). Catalysed by phosphoglucosamine mutase: glmM (KPNIH32_24680).
Step 3: alpha-D-Glucosamine 1-phosphate <=> N-Acetyl-alpha-D-glucosamine 1-phosphate. Acetyl-CoA + alpha-D-Glucosamine 1-phosphate <=> CoA + N-Acetyl-alpha-D-glucosamine 1-phosphate (R05332, EC 2.3.1.157). Catalysed by bifunctional UDP-N-acetylglucosamine pyrophosphorylase / glucosamine-1-phosphate N-acetyltransferase: glmU (KPNIH32_27575).
Step 4: N-Acetyl-alpha-D-glucosamine 1-phosphate <=> UDP-N-acetyl-alpha-D-glucosamine. UTP + N-Acetyl-alpha-D-glucosamine 1-phosphate <=> Diphosphate + UDP-N-acetyl-alpha-D-glucosamine (R00416, EC 2.7.7.23). Catalysed by bifunctional UDP-N-acetylglucosamine pyrophosphorylase / glucosamine-1-phosphate N-acetyltransferase: glmU.
Step 5: UDP-N-acetyl-alpha-D-glucosamine <=> UDP-N-acetyl-3-(1-carboxyvinyl)-D-glucosamine. Phosphoenolpyruvate + UDP-N-acetyl-alpha-D-glucosamine <=> UDP-N-acetyl-3-(1-carboxyvinyl)-D-glucosamine + Orthophosphate (R00660, EC 2.5.1.7). Catalysed by UDP-N-acetylglucosamine 1-carboxyvinyltransferase: KPNIH32_24745.
Step 6: UDP-N-acetyl-3-(1-carboxyvinyl)-D-glucosamine <=> UDP-N-acetylmuramate. UDP-N-acetylmuramate + NAD+ <=> UDP-N-acetyl-3-(1-carboxyvinyl)-D-glucosamine + NADH + H+ (R03191, EC 1.3.1.98). Catalysed by UDP-N-acetylmuramate dehydrogenase: murB (KPNIH32_01065). Alternatively: UDP-N-acetylmuramate + NADP+ <=> UDP-N-acetyl-3-(1-carboxyvinyl)-D-glucosamine + NADPH + H+ (R03192, EC 1.3.1.98). Catalysed by UDP-N-acetylmuramate dehydrogenase: murB.

Tryptophan biosynthesis, chorismate => tryptophan (module M00023, complete in this genome)
Step 1: Chorismate <=> Anthranilate. Chorismate + Ammonia <=> Anthranilate + Pyruvate + H2O (R00985, EC 4.1.3.27). Catalysed by anthranilate synthase component I: KPNIH32_11120; anthranilate synthase/phosphoribosyltransferase: KPNIH32_11115. Alternatively: Chorismate + L-Glutamine <=> Anthranilate + Pyruvate + L-Glutamate (R00986, EC 4.1.3.27). Catalysed by anthranilate synthase component I: KPNIH32_11120; anthranilate synthase/phosphoribosyltransferase: KPNIH32_11115.
Step 2: Anthranilate <=> N-(5-Phospho-D-ribosyl)anthranilate. N-(5-Phospho-D-ribosyl)anthranilate + Diphosphate <=> Anthranilate + 5-Phospho-alpha-D-ribose 1-diphosphate (R01073, EC 2.4.2.18). Catalysed by anthranilate synthase/phosphoribosyltransferase: KPNIH32_11115.
Step 3: N-(5-Phospho-D-ribosyl)anthranilate <=> 1-(2-Carboxyphenylamino)-1-deoxy-D-ribulose 5-phosphate (R03509, EC 5.3.1.24). Catalysed by indole-3-glycerol phosphate synthase / phosphoribosylanthranilate isomerase: KPNIH32_11110.
Step 4: 1-(2-Carboxyphenylamino)-1-deoxy-D-ribulose 5-phosphate <=> Indoleglycerol phosphate. 1-(2-Carboxyphenylamino)-1-deoxy-D-ribulose 5-phosphate <=> Indoleglycerol phosphate + CO2 + H2O (R03508, EC 4.1.1.48). Catalysed by indole-3-glycerol phosphate synthase / phosphoribosylanthranilate isomerase: KPNIH32_11110.
Step 5: Indoleglycerol phosphate <=> L-Tryptophan. L-Serine + Indoleglycerol phosphate <=> L-Tryptophan + D-Glyceraldehyde 3-phosphate + H2O (R02722, EC 4.2.1.20). Catalysed by tryptophan synthase alpha chain: KPNIH32_11100; tryptophan synthase beta chain: KPNIH32_11105.

De novo pyrimidine biosynthesis, glutamine (+ PRPP) => UMP (module M00051, complete in this genome)
Step 1: L-Glutamine <=> Carbamoyl phosphate. 2 ATP + L-Glutamine + HCO3- + H2O <=> 2 ADP + Orthophosphate + L-Glutamate + Carbamoyl phosphate (R00575, EC 6.3.5.5). Catalysed by carbamoyl-phosphate synthase large subunit: carB (KPNIH32_04035); carbamoyl-phosphate synthase small subunit: KPNIH32_04030.
Step 2: Carbamoyl phosphate <=> N-Carbamoyl-L-aspartate. Carbamoyl phosphate + L-Aspartate <=> Orthophosphate + N-Carbamoyl-L-aspartate (R01397, EC 2.1.3.2). Catalysed by aspartate carbamoyltransferase catalytic subunit: KPNIH32_02735; aspartate carbamoyltransferase regulatory subunit: KPNIH32_02730.
Step 3: N-Carbamoyl-L-aspartate <=> (S)-Dihydroorotate. (S)-Dihydroorotate + H2O <=> N-Carbamoyl-L-aspartate (R01993, EC 3.5.2.3). Catalysed by dihydroorotase: KPNIH32_02630, KPNIH32_10110, KPNIH32_17480.
Step 4: (S)-Dihydroorotate <=> Orotate. (S)-Dihydroorotate + Quinone <=> Orotate + Hydroquinone (R01868, EC 1.3.5.2). Catalysed by dihydroorotate dehydrogenase: KPNIH32_09630.
Step 5: Orotate + 5-Phospho-alpha-D-ribose 1-diphosphate <=> Orotidine 5'-phosphate. Orotidine 5'-phosphate + Diphosphate <=> Orotate + 5-Phospho-alpha-D-ribose 1-diphosphate (R01870, EC 2.4.2.10). Catalysed by orotate phosphoribosyltransferase: pyrE (KPNIH32_26805).
Step 6: Orotidine 5'-phosphate <=> UMP. Orotidine 5'-phosphate <=> UMP + CO2 (R00965, EC 4.1.1.23). Catalysed by orotidine-5'-phosphate decarboxylase: KPNIH32_11225.

Glyoxylate cycle (module M00012, complete in this genome)
Step 1: Acetyl-CoA + Oxaloacetate <=> Citrate. Reaction R00351 (gltA), as in step 1 of module M00009.
Step 2: Citrate <=> cis-Aconitate. Reaction R01325 (KPNIH32_04485, KPNIH32_11200), as in step 2 of module M00009.
Step 3: cis-Aconitate <=> Isocitrate. Reaction R01900 (KPNIH32_04485, KPNIH32_11200), as in step 2 of module M00009.
Step 4: Isocitrate <=> Glyoxylate. Isocitrate <=> Succinate + Glyoxylate (R00479, EC 4.1.3.1). Catalysed by isocitrate/methylisocitrate lyase: KPNIH32_01300.
Step 5: Acetyl-CoA + Glyoxylate <=> (S)-Malate. (S)-Malate + CoA <=> Acetyl-CoA + H2O + Glyoxylate (R00472, EC 2.3.3.9). Catalysed by malate synthase: KPNIH32_01295.
Step 6: (S)-Malate <=> Oxaloacetate. Reaction R00342 (KPNIH32_24930), as in step 10 of module M00009.

Und-P-alpha-L-Ara4N biosynthesis, UDP-Glc => UDP-L-Ara4FN => Und-P-alpha-L-Ara4N (module M00761, complete in this genome)
Step 1: UDP-glucose <=> UDP-glucuronate. UDP-glucose + H2O + 2 NAD+ <=> UDP-glucuronate + 2 NADH + 2 H+ (R00286, EC 1.1.1.22). Catalysed by UDPglucose 6-dehydrogenase: KPNIH32_18325.
Step 2: UDP-glucuronate <=> UDP-L-Ara4O. UDP-glucuronate + NAD+ <=> UDP-L-Ara4O + CO2 + NADH + H+ (R07658, EC 1.1.1.305). Catalysed by UDP-4-amino-4-deoxy-L-arabinose formyltransferase / UDP-glucuronic acid dehydrogenase (UDP-4-keto-hexauronic acid decarboxylating): KPNIH32_26080.
Step 3: UDP-L-Ara4O <=> UDP-L-Ara4N. UDP-L-Ara4O + L-Glutamate <=> UDP-L-Ara4N + 2-Oxoglutarate (R07659, EC 2.6.1.87). Catalysed by UDP-4-amino-4-deoxy-L-arabinose-oxoglutarate aminotransferase: KPNIH32_26090.
Step 4: UDP-L-Ara4N <=> UDP-L-Ara4FN. 10-Formyltetrahydrofolate + UDP-L-Ara4N <=> Tetrahydrofolate + UDP-L-Ara4FN (R07660, EC 2.1.2.13). Catalysed by UDP-4-amino-4-deoxy-L-arabinose formyltransferase / UDP-glucuronic acid dehydrogenase (UDP-4-keto-hexauronic acid decarboxylating): KPNIH32_26080.
Step 5: UDP-L-Ara4FN <=> Undecaprenyl phosphate alpha-L-Ara4FN. UDP-L-Ara4FN + di-trans,poly-cis-Undecaprenyl phosphate <=> Undecaprenyl phosphate alpha-L-Ara4FN + UDP (R07661, EC 2.4.2.53). Catalysed by undecaprenyl-phosphate 4-deoxy-4-formamido-L-arabinose transferase: KPNIH32_26085.
Step 6: Undecaprenyl phosphate alpha-L-Ara4FN <=> Undecaprenyl phosphate alpha-L-Ara4N. Undecaprenyl phosphate alpha-L-Ara4FN + H2O <=> Undecaprenyl phosphate alpha-L-Ara4N + Formate (R07662, EC 3.5.1.-). Catalysed by undecaprenyl phosphate-alpha-L-ara4FN deformylase: KPNIH32_26075.

Pyrimidine deoxyribonucleotide biosynthesis, UDP => dTTP (module M00938, complete in this genome)
Step 1: UDP <=> dUDP. Reaction R02018 (KPNIH32_19060, KPNIH32_21350, KPNIH32_19065, KPNIH32_21355), as in step 7 of module M00053.
Step 2: dUDP <=> dUTP. Reaction R02331 (KPNIH32_20410), as in step 8 of module M00053.
Step 3: dUTP <=> dUMP. dUTP + H2O <=> dUMP + Diphosphate (R02100, EC 3.6.1.23). Catalysed by dUTP diphosphatase: KPNIH32_26795.
Step 4: dUMP <=> dTMP. dUMP + 5,10-Methylenetetrahydrofolate <=> Dihydrofolate + dTMP (R02101, EC 2.1.1.45). Catalysed by thymidylate synthase: KPNIH32_22485.
Step 5: dTMP <=> dTDP. ATP + dTMP <=> ADP + dTDP (R02094, EC 2.7.4.9). Catalysed by dTMP kinase: KPNIH32_10220.
Step 6: dTDP <=> dTTP. ATP + dTDP <=> ADP + dTTP (R02093, EC 2.7.4.6). Catalysed by nucleoside-diphosphate kinase: KPNIH32_20410.

Ornithine biosynthesis, glutamate => ornithine (module M00028, complete in this genome)
Step 1: L-Glutamate <=> N-Acetyl-L-glutamate. Acetyl-CoA + L-Glutamate <=> CoA + N-Acetyl-L-glutamate (R00259, EC 2.3.1.1). Catalysed by amino-acid N-acetyltransferase: KPNIH32_22435.
Step 2: N-Acetyl-L-glutamate <=> N-Acetyl-L-glutamate 5-phosphate. ATP + N-Acetyl-L-glutamate <=> ADP + N-Acetyl-L-glutamate 5-phosphate (R02649, EC 2.7.2.8). Catalysed by acetylglutamate kinase: KPNIH32_00525.
Step 3: N-Acetyl-L-glutamate 5-phosphate <=> N-Acetyl-L-glutamate 5-semialdehyde. N-Acetyl-L-glutamate 5-semialdehyde + Orthophosphate + NADP+ <=> N-Acetyl-L-glutamate 5-phosphate + NADPH + H+ (R03443, EC 1.2.1.38). Catalysed by N-acetyl-gamma-glutamyl-phosphate reductase: KPNIH32_00520.
Step 4: N-Acetyl-L-glutamate 5-semialdehyde <=> N-Acetylornithine. N-Acetylornithine + 2-Oxoglutarate <=> N-Acetyl-L-glutamate 5-semialdehyde + L-Glutamate (R02283, EC 2.6.1.11). Catalysed by acetylornithine/N-succinyldiaminopimelate aminotransferase: argD.
